One subsystem of Gut microbiome atlas model msp_0060, a genome-scale metabolic model of Lachnospiraceae bacterium CIM:MAG 844 / Firmicutes bacterium CAG:95 (metagenomic species pangenome msp_0060): 13 reactions.
The model file names no subsystems; reactions are grouped by the subsystem or pathway that their identifiers have in BiGG, VMH, KEGG or MetaCyc, so a group may be only a fragment of its pathway.

- ATP + PRPP -> PPi + Phosphoribosyl-ATP in the cytosol. 1-(5-Phospho-D-ribosyl)-ATP:pyrophosphate phosphoribosyl-transferase (EC 2.4.2.17), no gene assigned.
- H2O + Phosphoribosyl-ATP -> PPi + Phosphoribosyl-AMP in the cytosol. Phosphoribosyl-ATP pyrophosphohydrolase (EC 3.6.1.31), no gene assigned.
- H2O + Phosphoribosyl-AMP <-> phosphoribosylformiminoaicar-phosphate in the cytosol. 1-(5-phospho-D-ribosyl)-AMP 1,6-hydrolase (EC 3.5.4.19), no gene assigned.
- phosphoribosylformiminoaicar-phosphate <-> phosphoribulosylformimino-AICAR-phosphate in the cytosol. N-(5'-Phospho-D-ribosylformimino)-5-amino-1- (EC 5.3.1.16), no gene assigned.
- L-Glutamine + phosphoribulosylformimino-AICAR-phosphate -> L-Glutamate + H+ + D-erythro-imidazol-glycerol-phosphate + AICAR in the cytosol. Imidazole-glycerol-3-phosphate synthase (EC 2.4.2.-, 4.1.3.-, 4.3.2.10), no gene assigned.
- 2-Oxoglutarate + L-histidinol-phosphate <-> L-Glutamate + imidazole acetol-phosphate in the cytosol. 5-Amino-2-oxopentanoate:2-oxoglutarate aminotransferase (EC 2.6.1.9), no gene assigned.
- D-erythro-imidazol-glycerol-phosphate -> H2O + imidazole acetol-phosphate in the cytosol. D-erythro-1-(Imidazol-4-yl)glycerol 3-phosphate hydro-lyase (EC 4.2.1.19), no gene assigned.
- ATP + beta-Alanine + L-Histidine -> PPi + AMP + Carnosine in the cytosol. L-Histidine:beta-alanine ligase (AMP-forming) (EC 6.3.2.11), no gene assigned.
- L-Histidine <-> NH3 + Urocanate in the cytosol. L-Histidine ammonia-lyase (EC 4.3.1.3), no gene assigned.
- H2O + 4-Imidazolone-5-propanoate -> N-Formimino-L-glutamate in the cytosol. 4-imidazolone-5-propanoate amidohydrolase (EC 3.5.2.7), no gene assigned.
- H2O + L-histidinol-phosphate -> Phosphate + H+ + L-Histidinol in the cytosol. L-Histidinol-phosphate phosphohydrolase (EC 3.1.3.15), no gene assigned.
- ATP + beta-Alanine + 1-Methylhistidine -> PPi + AMP + Anserine in the cytosol. N(pai)-Methyl-L-histidine:beta-alanine ligase (AMP-forming) (EC 3.4.13.20, 6.3.2.11), no gene assigned.
- H2O + NAD + Imidazole acetaldehyde -> NADH + 2 H+ + 4-Imidazoleacetate in the cytosol. Imidazole acetaldehyde:NAD+ oxidoreductase (EC 1.2.1.3), no gene assigned.

Subsystem: Histidine metabolism